butanol and isobutanol biosynthesis (engineered) in an organism or community that the file does not name
Subsystem of myb71 (jotech/gapseq), a genome-scale metabolic model of an organism or community that the file does not name. It holds 37 reactions and 24 genes.

- H2O + O2 + Glycine => H2O2 + Glyoxalate + NH3 in the cytosol. glycine:oxygen oxidoreductase (deaminating) (EC 1.4.3.3), encoded by MYb71_1_2315 or MYb71_2_1093.
- NAD + Ethanol <=> H+ + NADH + Acetaldehyde in the cytosol. Ethanol:NAD+ oxidoreductase (EC 1.1.1.1), encoded by MYb71_1_142 or MYb71_1_210.
- NAD + D-erythro-3-Methylmalate => CO2 + NADH + 2-Oxobutyrate in the cytosol. (2R,3S)-3-methylmalate:NAD+ oxidoreductase (EC 1.1.1.85), encoded by MYb71_2_1593.
- NAD + Glycerol <=> H+ + NADH + D-Glyceraldehyde in the cytosol. Glycerol:NAD+ oxidoreductase (EC 1.1.1.1), encoded by MYb71_1_142 or MYb71_1_1519 or MYb71_1_210 or MYb71_1_2144 or MYb71_2_1725 or MYb71_2_1805 or MYb71_3_164.
- NAD + Retinol <=> H+ + NADH + Retinal in the cytosol. Retinol:NAD+ oxidoreductase (EC 1.1.1.1), encoded by MYb71_1_142 or MYb71_1_210.
- NADH + Mevaldate => NAD + Mevalonic acid in the cytosol. (R)-Mevalonate:NAD+ oxidoreductase (EC 1.1.1.1), encoded by MYb71_1_142 or MYb71_1_210.
- H+ + NADH + Propanal <=> NAD + Optal in the cytosol. Propane-1,3-diol:NAD+ 1-oxidoreductase (EC 1.1.1.1), encoded by MYb71_1_142 or MYb71_1_210.
- H2O + O2 + D-Ornithine => H2O2 + NH3 + 2-Oxo-5-aminovalerate in the cytosol. D-Ornithine:oxygen oxidoreductase (deaminating) (EC 1.4.3.3), encoded by MYb71_1_2315 or MYb71_2_1093.
- NAD + 2-phenylethanol <=> H+ + NADH + alpha-Tolualdehyde in the cytosol. Phenylethylalcohol:NAD+ oxidoreductase (EC 1.1.1.1), encoded by MYb71_1_142 or MYb71_1_210.
- O2 + D-Proline => H+ + H2O2 + 1-Pyrroline-2-carboxylate in the cytosol. D-Proline:oxygen oxidoreductase (deaminating) (EC 1.4.3.3), encoded by MYb71_1_2315 or MYb71_2_1093.
- H2O + O2 + D-Arginine => H2O2 + NH3 + 2-Oxo-5-guanidinopentanoate in the cytosol. D-Arginine:oxygen oxidoreductase (deaminating) (EC 1.4.3.3), encoded by MYb71_1_2315 or MYb71_2_1093.
- H+ + 3MOP => CO2 + 2-Methylbutanal in the cytosol. (3S)-3-Methyl-2-oxopentanoate carboxy-lyase (EC 4.1.1.72), no gene assigned.
- O2 + cis-4-Hydroxy-D-proline => H+ + H2O2 + 1-Pyrroline-4-hydroxy-2-carboxylate in the cytosol. cis-4-Hydroxy-D-proline:oxygen oxidoreductase (deaminating) (EC 1.4.3.3), encoded by MYb71_1_2315 or MYb71_2_1093.
- NAD + Tyrosol <=> H+ + NADH + 4-Hydroxyphenylacetaldehyde in the cytosol. 4-Hydroxyphenylethanol:NAD+ oxidoreductase (EC 1.1.1.1), encoded by MYb71_1_142 or MYb71_1_210.
- NAD + 3-Isopropylmalate <=> H+ + NADH + 2-isopropyl-3-oxosuccinate in the cytosol. 3-Isopropylmalate:NAD+ oxidoreductase (EC 1.1.1.85), encoded by MYb71_2_1593.
- NAD + 5beta-Cholestane-3alpha,7alpha,26-triol <=> H+ + NADH + 3alpha,7alpha-Dihydroxy-5beta-cholestan-26-al in the cytosol. rxn03282 (EC 1.1.1.1), encoded by MYb71_1_142 or MYb71_1_210.
- NAD + 3,4-Dihydroxyphenylethyleneglycol <=> H+ + NADH + 3,4-Dihydroxymandelaldehyde in the cytosol. 3,4-Dihydroxyphenylethyleneglycol:NAD+ oxidoreductase (EC 1.1.1.1), encoded by MYb71_1_142 or MYb71_1_210.
- NAD + Isoamyl alcohol <=> H+ + NADH + 3-Methylbutanal in the cytosol. 3-Methylbutanol:NAD(P) oxidoreductase (EC 1.1.1.1), encoded by MYb71_1_142 or MYb71_1_210.
- H2O + O2 + D-Alanine => Pyruvate + H2O2 + NH3 in the cytosol. D-alanine:oxygen oxidoreductase (deaminating) (EC 1.4.3.3), encoded by MYb71_1_2315 or MYb71_2_1093.
- H+ + Pyruvate + TPP => CO2 + 2-Hydroxyethyl-ThPP in the cytosol. pyruvate:thiamin diphosphate acetaldehydetransferase (decarboxylating) (EC 1.2.4.1), encoded by (MYb71_1_1456 or MYb71_1_910 or MYb71_2_1327 or MYb71_2_709) and (MYb71_1_1457 or MYb71_1_909 or MYb71_2_708) and (MYb71_1_1705 or MYb71_1_1995 or MYb71_1_393 or MYb71_2_1378 or MYb71_2_2100 or MYb71_2_700 or MYb71_2_767).
- H2O + O2 + Sarcosine => H2O2 + Glyoxalate + Methanamine in the cytosol. sarcosine:oxygen oxidoreductase (deaminating) (EC 1.4.3.3, 1.4.3.19), encoded by MYb71_1_2315.
- H2O + O2 + N-Ethylglycine => H2O2 + Glyoxalate + Ethylamine in the cytosol. N-ethylglycine:oxygen oxidoreductase (deaminating) (EC 1.4.3.3, 1.4.3.19), encoded by MYb71_1_2315.
- NAD + 1-Naphthalenemethanol <=> H+ + NADH + 1-Naphthaldehyde in the cytosol. 1-hydroxymethylnaphthalene:NAD+ oxidoreductase (EC 1.1.1.1), encoded by MYb71_1_142 or MYb71_1_210.
- NAD + (2-Naphthyl)methanol <=> H+ + NADH + 2-Naphthaldehyde in the cytosol. (2-naphthyl)methanol:NAD+ oxidoreductase (EC 1.1.1.1), encoded by MYb71_1_142 or MYb71_1_210.
- H+ + NADH + Chloral hydrate => H2O + NAD + Trichloroethanol in the cytosol. Trichloroethanol:NAD+ oxidoreductase (EC 1.1.1.1), encoded by MYb71_1_142 or MYb71_1_210.
- H2O + O2 + Cephalosporin C => H2O2 + NH3 + 7-(5-Carboxyl-5-oxopentanyl)aminocephalosporinate in the cytosol. cephalosporin C:oxygen oxidoreductase (deaminating) (EC 1.4.3.3), encoded by MYb71_1_2315 or MYb71_2_1093.
- H2O + H+ + O2 + D-Amino acid => H2O2 + NH3 + 2-Oxo acid in the cytosol. D-Amino-acid:oxygen oxidoreductase (deaminating) (EC 1.4.3.3), encoded by MYb71_1_2315 or MYb71_2_1093.
- NAD + 3-Isopropylmalate => CO2 + NADH + 4MOP in the cytosol. 3-isopropylmalate dehydrogenase (EC 1.1.1.85), encoded by MYb71_2_1593.
- H+ + 4MOP => CO2 + 3-Methylbutanal in the cytosol. 4-Methyl-2-oxopentanoate decarboxylase (EC 4.1.1.72), no gene assigned.
- H+ + NADH + Aldophosphamide <=> NAD + Alcophosphamide in the cytosol. alcophosphamide:NAD+ oxidoreductase (EC 1.1.1.1), encoded by MYb71_1_142 or MYb71_1_210.
- NAD + 2-Phenyl-1,3-propanediol monocarbamate <=> H+ + NADH + 3-Carbamoyl-2-phenylpropionaldehyde in the cytosol. 2-phenyl-1,3-propanediol monocarbamate:NAD+ oxidoreductase (EC 1.1.1.1), encoded by MYb71_1_142 or MYb71_1_210.
- NAD + 4-Hydroxy-5-phenyltetrahydro-1,3-oxazin-2-one <=> H+ + NADH + 5-Phenyl-1,3-oxazinane-2,4-dione in the cytosol. 4-hydroxy-5-phenyltetrahydro-1,3-oxazin-2-one:NAD+ oxidoreductase (EC 1.1.1.1), encoded by MYb71_1_142 or MYb71_1_210.
- CO2 + 2-methylpropanal => H+ + 3-Methyl-2-oxobutanoate in the cytosol. 3-Methyl-2-oxobutanoate decarboxylase (EC 4.1.1.72), no gene assigned.
- H+ + NADH + 2-methylpropanal => NAD + Isobutyl alcohol in the cytosol. aldehyde dehydrogenase (isobutyl alcohol, NAD) (EC 1.1.1.1), encoded by MYb71_1_142 or MYb71_1_210.
- NAD + trans-3-Chloro-2-propene-1-ol <=> H+ + NADH + 3-Chloroallyl aldehyde in the cytosol. trans-3-Chloro-2-propene-1-ol:NAD+ oxidoreductase (EC 1.1.1.1), encoded by MYb71_1_142 or MYb71_1_210.
- NAD + cis-3-Chloro-2-propene-1-ol <=> H+ + NADH + cis-3-Chloroallyl aldehyde in the cytosol. cis-3-Chloro-2-propene-1-ol:NAD+ oxidoreductase (EC 1.1.1.1), encoded by MYb71_1_142 or MYb71_1_210.
- O2 + Glycine => H+ + H2O2 + Iminoglycine in the cytosol. glycine oxidase (EC 1.4.3.3, 1.4.3.19), encoded by MYb71_1_2315.

Genes: MYb71_1_1456, MYb71_1_910, MYb71_2_1327, MYb71_2_709, MYb71_1_1457, MYb71_1_909, MYb71_2_708, MYb71_1_1705, MYb71_1_1995, MYb71_1_393, MYb71_2_1378, MYb71_2_2100, MYb71_2_700, MYb71_2_767, MYb71_1_2315, MYb71_2_1093, MYb71_1_142, MYb71_1_210, MYb71_2_1593, MYb71_1_1519, MYb71_1_2144, MYb71_2_1725, MYb71_2_1805, MYb71_3_164